One subsystem of BO (cumbof/muODE), a genome-scale metabolic model of an organism or community that the file does not name: 6 reactions and 6 genes.

1. (R)-3-Hydroxytetradecanoly-[acyl-carrier-protein]:UDP-N-acetyl-glucosamine 3-O-(3-hydroxytetradecanoyl)transferase, EC 2.3.1.129
   UDP-N-acetylglucosamine + HMA => UDP-3-O-(beta-hydroxymyristoyl)-N-acetylglucosamine + ACP  (cytosol)
   Genes: CP012938_1_4412

2. UDP-3-O-[(3R)-3-hydroxymyristoyl]-N-acetylglucosamine amidohydrolase, EC 3.5.1.108
   H2O + UDP-3-O-(beta-hydroxymyristoyl)-N-acetylglucosamine <=> Acetate + UDP-3-O-(beta-hydroxymyristoyl)-D-glucosamine  (cytosol)
   Genes: CP012938_1_4413

3. (3R)-3-hydroxymyristoyl-[acyl-carrier protein]:UDP-3-O-[(3R)-3-hydroxymyristoyl]-alpha-D-glucosamine N-acetyltransferase, EC 2.3.1.191
   UDP-3-O-(beta-hydroxymyristoyl)-D-glucosamine + HMA => H+ + UDP-2,3-bis(3-hydroxytetradecanoyl)glucosamine + ACP  (cytosol)
   Genes: CP012938_1_4414

4. UDP-2,3-bis[(3R)-3-hydroxymyristoyl]-alpha-D-glucosamine 2,3-bis[(3R)-3-hydroxymyristoyl]-beta-D-glucosaminyl 1-phosphate phosphohydrolase, EC 3.6.1.54
   H2O + UDP-2,3-bis(3-hydroxytetradecanoyl)glucosamine => 2 H+ + UMP + Lipid X  (cytosol)
   Genes: CP012938_1_3739

5. UDP-2,3-bis(3-hydroxytetradecanoyl)glucosamine:2,3-bis-(3-hydroxytetradecanoyl)-alpha-D-glucosaminyl-1-phosphate 2,3-bis(3-hydroxytetradecanoyl)-glucosaminyltransferase, EC 2.4.1.182
   UDP-2,3-bis(3-hydroxytetradecanoyl)glucosamine + Lipid X <=> UDP + Lipid A disaccharide  (cytosol)
   Genes: CP012938_1_4214

6. ATP:2,3,2',3'-tetrakis(3-hydroxytetradecanoyl)-D-glucosaminyl-beta-D-1,6-glucosaminyl-alpha-phosphate 4-O'-phosphotransferase, EC 2.7.1.130
   ATP + Lipid A disaccharide => H+ + ADP + Lipid IV(A)  (cytosol)
   Genes: CP012938_1_2406

Subsystem: lipid IVA biosynthesis (Vibrio cholerae serogroup O1 El Tor)